A KEGG organism pathway
Organism: Acinetobacter baumannii 1656-2 (Prokaryotes > Bacteria > other Gammaproteobacteria > Acinetobacter)
Derived from the reference map by orthology, which does not show that the pathway is active here.

Reactions
2,5-Dichloro-carboxymethylenebut-2-en-4-olide => 2,5-Dichloro-4-oxohex-2-enedioate. 2,5-Dichloro-carboxymethylenebut-2-en-4-olide + H2O <=> 2,5-Dichloro-4-oxohex-2-enedioate (R06835, EC 3.1.1.45). Catalysed by carboxymethylenebutenolidase: ABK1_2236.
cis-2-Chloro-4-carboxymethylenebut-2-en-1,4-olide => 2-Chloromaleylacetate. cis-2-Chloro-4-carboxymethylenebut-2-en-1,4-olide + H2O <=> 2-Chloromaleylacetate (R05511, EC 3.1.1.45). Catalysed by carboxymethylenebutenolidase: ABK1_2236.
trans-4-Carboxymethylenebut-2-en-4-olide => 2-Maleylacetate. trans-4-Carboxymethylenebut-2-en-4-olide + H2O <=> 2-Maleylacetate (R06838, EC 3.1.1.45). Catalysed by carboxymethylenebutenolidase: ABK1_2236.
4-Chlorocatechol => 3-Chloro-cis,cis-muconate. 4-Chlorocatechol + Oxygen <=> 3-Chloro-cis,cis-muconate (R04258, EC 1.13.11.1). Catalysed by catechol 1,2-dioxygenase: ABK1_2425.
cis-4-Carboxymethylenebut-2-en-4-olide => 2-Maleylacetate. cis-4-Carboxymethylenebut-2-en-4-olide + H2O <=> 2-Maleylacetate (R03893, EC 3.1.1.45). Catalysed by carboxymethylenebutenolidase: ABK1_2236.
3-Chloro-cis,cis-muconate => Protoanemonin. 3-Chloro-cis,cis-muconate <=> Protoanemonin + Hydrochloric acid + CO2 (R05390, EC 5.5.1.1). Catalysed by muconate cycloisomerase: ABK1_2423.
Protoanemonin => cis-Acetylacrylate. Protoanemonin + H2O <=> cis-Acetylacrylate (R05510, EC 3.1.1.45). Catalysed by carboxymethylenebutenolidase: ABK1_2236.
Tetrachlorocatechol => Tetrachloro-cis,cis-muconate. Tetrachlorocatechol + Oxygen <=> Tetrachloro-cis,cis-muconate (R09134, EC 1.13.11.1). Catalysed by catechol 1,2-dioxygenase: ABK1_2425.
2,3,5-Trichlorodienelactone => 2,3,5-Trichloromaleylacetate. 2,3,5-Trichlorodienelactone + H2O <=> 2,3,5-Trichloromaleylacetate (R09136, EC 3.1.1.45). Catalysed by carboxymethylenebutenolidase: ABK1_2236.

The pathway described above: Chlorocyclohexane and chlorobenzene degradation - Acinetobacter baumannii 1656-2
KEGG pathway abx00361
Class: Metabolism > Xenobiotics biodegradation and metabolism
